One subsystem of Lactobacillus salivarius strain NCIMB8818 (Tjmoutinho/Lactobacillus), a genome-scale metabolic model of Ligilactobacillus salivarius: 8 reactions and 10 genes.
The model file names no subsystems; reactions are grouped by the subsystem or pathway that their identifiers have in BiGG, VMH, KEGG or MetaCyc, so a group may be only a fragment of its pathway.

reaction | equation | compartment | EC | gene rule | PMID
(S)-2-Methyl-3-oxopropanoyl-CoA:pyruvate carboxyltransferase | Pyruvate + D-methylmalonyl-CoA <-> Oxaloacetate + Propionyl-CoA | cytosol | 2.1.3.1 | 1624__SBML_DOT.SBML_DOT__peg_._1108 | -
Malonyl-CoA:pyruvate carboxytransferase | Pyruvate + Malonyl-CoA <-> Acetyl-CoA + Oxaloacetate | cytosol | 2.1.3.1 | 1624__SBML_DOT.SBML_DOT__peg_._1108 | -
propanoyl-CoA:formate C-propanoyltransferase | CoA + 2-Oxobutyrate <-> Formate + Propionyl-CoA | cytosol | 2.3.1.-, 2.3.1.54 | 1624__SBML_DOT.SBML_DOT__peg_._907 | -
propanoyl-CoA:phosphate propanoyltransferase | Phosphate + Propionyl-CoA <-> CoA + Propionyl phosphate | cytosol | 2.3.1.-, 2.3.1.222, 2.3.1.8 | 1624__SBML_DOT.SBML_DOT__peg_._220 | -
ATP:propanoate phosphotransferase | ATP + Propionate <-> ADP + Propionyl phosphate | cytosol | 2.7.2.1, 2.7.2.15 | 1624__SBML_DOT.SBML_DOT__peg_._182 or 1624__SBML_DOT.SBML_DOT__peg_._375 | -
3-oxopropanoate:NADP+ oxidoreductase (CoA-malonylating) | NADP + CoA + 3-Oxopropanoate <-> NADPH + H+ + Malonyl-CoA | cytosol | 1.2.1.-, 1.2.1.18, 1.2.1.75 | 1624__SBML_DOT.SBML_DOT__peg_._1177 | -
(S)-Methylmalonyl-CoA hydrolase | H2O + D-methylmalonyl-CoA <-> CoA + H+ + Methylmalonate | cytosol | 3.1.2.17 | 1624__SBML_DOT.SBML_DOT__peg_._1317 | -
2-Hydroxybutyrate:NAD+ oxidoreductase | NAD + 2-Hydroxybutyrate <-> NADH + H+ + 2-Oxobutyrate | cytosol | 1.1.1.27 | 1624__SBML_DOT.SBML_DOT__peg_._1427 or 1624__SBML_DOT.SBML_DOT__peg_._1695 or 1624__SBML_DOT.SBML_DOT__peg_._432 | -

Genes: 1624__SBML_DOT.SBML_DOT__peg_._1108, 1624__SBML_DOT.SBML_DOT__peg_._907, 1624__SBML_DOT.SBML_DOT__peg_._1177, 1624__SBML_DOT.SBML_DOT__peg_._220, 1624__SBML_DOT.SBML_DOT__peg_._182, 1624__SBML_DOT.SBML_DOT__peg_._375, 1624__SBML_DOT.SBML_DOT__peg_._1317, 1624__SBML_DOT.SBML_DOT__peg_._1427, 1624__SBML_DOT.SBML_DOT__peg_._1695, 1624__SBML_DOT.SBML_DOT__peg_._432

Subsystem: Propanoate metabolism